A KEGG organism pathway
Organism: Listeria monocytogenes CFSAN006122 (Prokaryotes > Bacteria > Bacilli > Listeria)
Projected from a reference pathway through KEGG orthologs, so not all of it need apply to this organism.

[Genes]
* fliE (Y193_12170): flagellar hook-basal body complex protein FliE [K02408]
* fliF (Y193_12165): flagellar basal body M-ring protein FliF [K02409]
* fliG (Y193_12160): flagellar motor switch protein FliG [K02410]
* Y193_12155: flagellar assembly protein H [K02411]
* fliI (Y193_12150): flagellar protein export ATPase FliI [K02412; EC 7.4.2.8]
* fliM (Y193_12235): flagellar motor switch protein FliM [K02416]
* Y193_12230: flagellar motor switch protein FliN [K02417]
* Y193_12240: flagellar motor switch protein [K02417]
* Y193_12265: flagellar motor switch protein FliN [K02417]
* Y193_12350: flagellar biosynthesis protein flip [K02419]
* fliQ (Y193_12345): flagellar type III secretion system protein FliQ [K02420]
* fliR (Y193_12340): flagellar type III secretion system protein FliR [K02421]
* flhA (Y193_12330): flagellar type III secretion system protein FlhA [K02400]
* flhB (Y193_12335): flagellar type III secretion system protein FlhB [K02401]
* flgB (Y193_12180): flagellar basal body rod protein FlgB [K02387]
* flgC (Y193_12175): flagellar basal body rod protein FlgC [K02388]
* flgD (Y193_12250): flagellar basal body rod modification protein [K02389]
* flgE (Y193_12245): flagellar hook protein FlgE [K02390]
* flgG (Y193_12320): flagellar basal-body rod protein FlgG [K02392]
* flgK (Y193_12205): flagellar hook-associated protein FlgK [K02396]
* Y193_12200: flagellar hook-associated protein 3 [K02397]
* Y193_12280: FliC/FljB family flagellin [K02406]
* Y193_12195: flagellar hook-associated protein 2 [K02407]
* Y193_12190: flagellar protein FliS [K02422]
* motA (Y193_12305): flagellar motor stator protein MotA [K02556]
* motB (Y193_12300): flagellar motor protein MotB [K02557]
* rpoD (Y193_08435): RNA polymerase sigma factor RpoD [K03086]
* Y193_03415: RNA polymerase factor sigma-54 [K03092]

The pathway described above: Flagellar assembly - Listeria monocytogenes CFSAN006122
KEGG pathway lmv02040
Class: Cellular Processes > Cell motility
